Arabidopsis_thaliana_SEED_model (dengxiao01/model_contorl): Valine, leucine and isoleucine biosynthesis
Organism: Arabidopsis thaliana
8 reactions and 15 genes.
The model file names no subsystems; reactions are grouped by the subsystem or pathway that their identifiers have in BiGG, VMH, KEGG or MetaCyc, so a group may be only a fragment of its pathway.

1. 3-Isopropylmalate hydro-lyase, EC 4.2.1.33
   3-Isopropylmalate ⇌ H2O + 2-Isopropylmaleate  (stroma_0)
   Genes: IIL1 or (IPMI1 or AT2G43090 or IPMI2)

2. 2-Isopropylmalate hydro-lyase, EC 4.2.1.33
   2-Isopropylmalate ⇌ H2O + 2-Isopropylmaleate  (stroma_0)
   Genes: IIL1 or (IPMI1 or AT2G43090 or IPMI2)

3. 3-Isopropylmalate:NAD+ oxidoreductase, EC 1.1.1.85
   NAD + 3-Isopropylmalate ⇌ NADH + H+ + 2-isopropyl-3-oxosuccinate  (stroma_0)
   Genes: IMD1 or IMD3 or IMD2

4. 2-Oxo-4-methyl-3-carboxypentanoate decarboxylation
   H+ + 2-isopropyl-3-oxosuccinate → CO2 + 4MOP  (stroma_0)
   Genes: unknown gene

5. pyruvate 2 oxobutanoate acetaldehydetransferase decarboxylating d0, EC 2.2.1.6
   Pyruvate + H+ + 2-Oxobutyrate → CO2 + 2-Aceto-2-hydroxybutanoate  (stroma_0)
   Genes: CSR1 or (AT2G31810 or VAT1)

6. pyruvate pyruvate acetaldehydetransferase decarboxylating d0, EC 2.2.1.6, 4.1.3.18
   2 Pyruvate + H+ → CO2 + (2S)-2-hydroxy-2-methyl-3-oxobutanoate  (stroma_0)
   Genes: CSR1 or (AT2G31810 or VAT1)

7. 2 3 Dihydroxy 3 methylvalerate dehydratase d0, EC 4.2.1.9
   2,3-Dihydroxy-3-methylvalerate → H2O + 3MOP  (stroma_0)
   Genes: AT3G23940

8. 3 carboxy 3 hydroxy 4 methylpentanoate 3 methyl 2 oxobutanoate lyase CoA acetylating d0, EC 2.3.3.13, 4.1.3.12
   H2O + Acetyl-CoA + 3-Methyl-2-oxobutanoate → CoA + H+ + 2-Isopropylmalate  (stroma_0)
   Genes: MAM1 or IMS2 or MAML-4 or IMS1

Genes: IIL1, IPMI1, AT2G43090, IPMI2, IMD1, IMD3, IMD2, CSR1, AT2G31810, VAT1, AT3G23940, MAM1, IMS2, MAML-4, IMS1